A KEGG organism pathway
Organism: Arsenophonus apicola aApi_AU (Prokaryotes > Bacteria > Enterobacteria > Arsenophonus)
Projected from a reference pathway through KEGG orthologs, so not all of it need apply to this organism.
Only part of this genome's gene assignments is listed here.

Reaction sequence 1 (genes listed for only part of it):
1) D-Glucose 1-phosphate => dTDP-glucose. dTTP + D-Glucose 1-phosphate <=> Diphosphate + dTDP-glucose (R02328, EC 2.7.7.24). Catalysed by glucose-1-phosphate thymidylyltransferase: rfbA (QG404_02075).
2) dTDP-glucose => dTDP-4-oxo-6-deoxy-D-glucose. dTDP-glucose <=> dTDP-4-oxo-6-deoxy-D-glucose + H2O (R06513, EC 4.2.1.46). Catalysed by dTDP-glucose 4,6-dehydratase: rfbB (QG404_02070).
3) dTDP-4-oxo-6-deoxy-D-glucose => dTDP-4-dehydro-beta-L-rhamnose. Reaction R06514.
4) dTDP-4-dehydro-beta-L-rhamnose => dTDP-L-rhamnose. Reaction R02777.

This pathway is Polyketide sugar unit biosynthesis - Arsenophonus apicola aApi_AU.
KEGG pathway aapc00523
Class: Metabolism > Metabolism of terpenoids and polyketides
